1528099.0 (lanl/friendlyNets): genome-scale metabolic model of Lawsonella clevelandensis
File 1528099.0.xml in the GitHub repository lanl/friendlyNets.

The model has 870 reactions, 845 metabolites and 525 genes. Metabolites by compartment: cytosol 778, extracellular space 67.
The model file names no subsystems; reactions are grouped by the subsystem or pathway that their identifiers have in BiGG, VMH, KEGG or MetaCyc, so a group may be only a fragment of its pathway.

Subsystems (reactions, genes):
- Reactions with no subsystem: 191, 159
- Transport: 80, 56
- Exchange and demand reactions: 70, 0
- Purine metabolism: 53, 37
- Pyrimidine metabolism: 33, 22
- Porphyrin and chlorophyll metabolism: 25, 14
- Phenylalanine, tyrosine and tryptophan biosynthesis: 19, 16
- Glycine, serine and threonine metabolism: 18, 15
- Folate biosynthesis: 15, 10
- Alanine, aspartate and glutamate metabolism: 15, 15
- Terpenoid backbone biosynthesis: 15, 9
- Arginine and proline metabolism: 14, 11
- Glycolysis / Gluconeogenesis: 14, 20
- Nicotinate and nicotinamide metabolism: 13, 13
- Lysine biosynthesis: 13, 9
- Cysteine and methionine metabolism: 12, 9
- Pantothenate and CoA biosynthesis: 12, 7
- Ubiquinone and other terpenoid-quinone biosynthesis: 12, 8
- Citrate cycle (TCA cycle): 11, 9
- Valine, leucine and isoleucine biosynthesis: 11, 9
- Histidine metabolism: 10, 11
- Galactose metabolism: 10, 7
- Riboflavin metabolism: 9, 6
- Thiamine metabolism: 9, 8
- Starch and sucrose metabolism: 9, 9
- Peptidoglycan biosynthesis: 8, 7
- One carbon pool by folate: 8, 6
- Amino sugar and nucleotide sugar metabolism: 8, 5
- Streptomycin biosynthesis: 7, 7
- Valine, leucine and isoleucine degradation: 7, 5
- Pentose phosphate pathway: 7, 8
- Fatty acid elongation: 6, 1
- Propanoate metabolism: 6, 8
- superpathway of chorismate metabolism: 4, 3
- Methane metabolism: 4, 3
- Glyoxylate and dicarboxylate metabolism: 4, 3
- Vitamin B6 metabolism: 4, 5
- Fatty acid biosynthesis: 4, 6
- Biotin metabolism: 4, 3
- Fatty Acid Degradation: 3, 2
- Glycerophospholipid metabolism: 3, 2
- Carbon fixation in photosynthetic organisms: 3, 4
- Fructose and mannose metabolism: 3, 2
- D-Glutamine and D-glutamate metabolism: 3, 3
- molybdenum cofactor biosynthesis: 3, 3
- 6-hydroxymethyl-dihydropterin diphosphate biosynthesis II (Methanocaldococcus): 3, 0
- ubiquinol-8 biosynthesis (eukaryotic): 3, 0
- superpathway of branched chain amino acid biosynthesis: 3, 0
- glycine biosynthesis II: 3, 0
- Tyrosine metabolism: 2, 1
- Taurine and hypotaurine metabolism: 2, 2
- Inositol phosphate metabolism: 2, 1
- Phenylalanine metabolism: 2, 3
- Pentose and glucuronate interconversions: 2, 2
- Sulfur metabolism: 2, 3
- Nitrogen metabolism: 2, 1
- Tryptophan metabolism: 2, 1
- Glutathione metabolism: 2, 5
- D-Alanine metabolism: 2, 2
- aerobic respiration I (cytochrome c): 2, 4
- Pyruvate metabolism: 2, 2
- Glycerolipid metabolism: 2, 4
- beta-Alanine metabolism: 2, 2
- long-chain fatty acid activation: 2, 4
- Lipopolysaccharide biosynthesis: 2, 2
- L-methionine biosynthesis I: 2, 0
- (aminomethyl)phosphonate degradation: 1, 1
- L-lysine biosynthesis I: 1, 1
- glycerol degradation I: 1, 1
- superoxide radicals degradation: 1, 1
- Aminoacyl-tRNA biosynthesis: 1, 1
- ATP biosynthesis: 1, 6
- Butanoate metabolism: 1, 4
- ophiobolin F biosynthesis: 1, 1
- enterobacterial common antigen biosynthesis: 1, 2
- pyruvate to cytochrome bo oxidase electron transfer: 1, 1
- trehalose biosynthesis I: 1, 1
- Aminobenzoate degradation: 1, 2
- superpathway of histidine, purine, and pyrimidine biosynthesis: 1, 1
- 9-decynoate biosynthesis: 1, 1
- sedoheptulose bisphosphate bypass: 1, 1
- superpathway of purine nucleotides de novo biosynthesis II: 1, 1
- thiamine diphosphate biosynthesis I (E. coli): 1, 1
- base-degraded thiamine salvage: 1, 1
- thiazole biosynthesis II (aerobic bacteria): 1, 1
- biotin biosynthesis II: 1, 1
- biotin biosynthesis I: 1, 1
- pyruvate fermentation to acetate and lactate I: 1, 2
- methylerythritol phosphate pathway I: 1, 1
- lipoate biosynthesis and incorporation III (Bacillus): 1, 1
- glycogen degradation I: 1, 1
- Lysine degradation: 1, 0
- L-lysine degradation VII: 1, 0
- poly(ribitol phosphate) wall teichoic acid biosynthesis I (B. subtilis): 1, 0
- rubber biosynthesis: 1, 0
- L-histidine degradation V: 1, 0
- mixed acid fermentation: 1, 0
- L-cysteine degradation II: 1, 0

Biomass reaction biomass: 0.00719528 Siroheme + 0.00719528 Mn2+ + 0.00309563 glycerol teichoic acid (n=45), linked, unsubstituted + 0.0251172 Phosphatidylglycerol dioctadecanoyl + 0.00719528 Sulfate + 0.00309563 Stearoyllipoteichoic acid (n=24), linked, glucose substituted + 0.0251172 phosphatidylethanolamine dioctadecanoyl + 0.00719528 Putrescine + 0.0251172 Stearoylcardiolipin (B. subtilis) + 0.00719528 Spermidine + 0.00309563 glycerol teichoic acid (n=45), linked, D-ala substituted + 0.00309563 tcam + 0.00719528 Ca2+ + 0.00309563 Stearoyllipoteichoic acid (n=24), linked, D-alanine substituted + 0.00719528 Cl- + 0.00309563 glycerol teichoic acid (n=45), linked, glucose substituted + 0.00719528 2-Demethylmenaquinone 8 + 0.0116907 dGTP + 0.00719528 S-Adenosyl-L-methionine + 0.409331 Glycine + 0.176189 L-Phenylalanine + RNA transcription + Protein biosynthesis + 0.161028 L-Proline + 0.00719528 Calomide + 0.00719528 Tetrahydrofolate + 0.00719528 FAD + 0.0544956 L-Tryptophan + 0.0151845 TTP + 0.0424026 GTP + 0.11104 L-Tyrosine + 0.186842 L-Threonine + 0.00309563 Stearoyllipoteichoic acid (n=24), linked, unsubstituted + 0.267561 L-Alanine + 0.0261242 CTP + 0.261005 L-Glutamine + 41.2914 ATP + 0.00719528 NADP + 0.056954 L-Cysteine + 0.00719528 Fe2+ + 0.00719528 BIOT + 0.193398 L-Arginine + 0.00719528 Heme + 0.34746 L-Leucine + 0.00719528 UDP-N-acetylglucosamine + 0.00719528 CoA + 0.00719528 ACP + 0.00309563 Stearoyllipoteichoic acid (n=24), linked, N-acetyl-D-glucosamine + 0.148326 L-Aspartate + 0.00719528 TPP + 0.00719528 Mg + 0.00309563 Bactoprenyl diphosphate + 0.00719528 NAD + DNA replication + 0.261005 L-Glutamate + 0.00309563 Peptidoglycan polymer (n subunits) + 0.0151845 dATP + 0.00719528 FMN + 0.00719528 K+ + 0.216753 L-Serine + 0.00719528 GSH + 0.00719528 Zn2+ + 0.00719528 Menaquinone 8 + 0.307716 L-Valine + 0.148326 L-Asparagine + 41.257 H+ + 0.0819482 L-Histidine + 0.113498 L-Methionine + 0.0116907 dCTP + 0.00719528 Riboflavin + 0.270429 L-Isoleucine + 0.0282247 UTP + 0.00719528 5-Methyltetrahydrofolate + 0.00719528 fe3 + 0.323695 L-Lysine + 0.00719528 10-Formyltetrahydrofolate + 0.00719528 Ubiquinone-8 + 0.00719528 Co2+ + 0.00719528 Cu2+ + 0.00719528 Pyridoxal phosphate => 0.00719528 apo-ACP + Biomass + 0.00719528 Cobinamide + 41.2498 Phosphate + 0.00719528 Dimethylbenzimidazole + 41.257 ADP + 0.0123825 Peptidoglycan polymer (n-1 subunits) + 45.354 H2O + 0.184897 PPi